Pathway: Two-component system - Stenotrophomonas sp. 169
KEGG pathway steq02020
Organism: Stenotrophomonas sp. 169 (Prokaryotes > Bacteria > other Gammaproteobacteria > Stenotrophomonas)
The steps and any description are KEGG's general ones. This genome's genes are matched to them by orthology.
Only part of this genome's gene assignments is listed here.
Class: Environmental Information Processing > Signal transduction

Two-component signal transduction systems enable bacteria to sense, respond, and adapt to changes in their environment or in their intracellular state. Each two-component system consists of a sensor protein-histidine kinase (HK) and a response regulator (RR). In the prototypical two-component pathway, the sensor HK phosphorylates its own conserved His residue in response to a signal(s) in the environment. Subsequently, the phosphoryl group of HK is transferred onto a specific Asp residue on the RR. The activated RR can then effect changes in cellular physiology, often by regulating gene expression. Two-component pathways thus often enable cells to sense and respond to stimuli by inducing changes in transcription.

Interactions and regulation (reference wiring, genes placed by orthology):
  Orthophosphate is linked to phoR (relation type not given).
  phoR activates phoB by phosphorylation.
  phoB induces expression of ICJ04_06295 [ALP].
  Magnesium cation is linked to ICJ04_01270 [phoQ] (relation type not given).
  Polymyxin B is linked to ICJ04_01270 [phoQ] (relation type not given).
  creC activates creB by phosphorylation.
  Potassium cation activates ICJ04_01560 [kdpD].
  Nitrogen is linked to ICJ04_00635 [glnL] (relation type not given).
  ICJ04_00635 [glnL] activates ntrC by phosphorylation.
  ntrC induces expression of glnA/ICJ04_12230 [glnA].
  ICJ04_13720 [pilS] activates ICJ04_04660 [rpoN] by phosphorylation.
  ICJ04_10015 [cheA]/ICJ04_10050 [cheA] activates ICJ04_10100 [cheB]/ICJ04_10485 [cheB] by phosphorylation.
  cis-11-Methyl-2-dodecenoic acid/12-Methyltetradecanoic acid is linked to ICJ04_10180 [rpfC] (relation type not given).

Genes:
  petA (ICJ04_12130): ubiquinol-cytochrome c reductase iron-sulfur subunit [K00411; EC 7.1.1.8]
  cydX (ICJ04_06575): cytochrome bd-I oxidase subunit CydX [K00424; EC 7.1.1.7]
  ICJ04_06585: cytochrome ubiquinol oxidase subunit I [K00425; EC 7.1.1.7]
  ICJ04_17400: cytochrome ubiquinol oxidase subunit I [K00425; EC 7.1.1.7]
  cydB (ICJ04_06580): cytochrome d ubiquinol oxidase subunit II [K00426; EC 7.1.1.7]
  cydB (ICJ04_17405): cytochrome d ubiquinol oxidase subunit II [K00426; EC 7.1.1.7]
  ICJ04_10090: chemotaxis protein CheR [K00575; EC 2.1.1.80]
  ICJ04_10490: protein-glutamate O-methyltransferase CheR [K00575; EC 2.1.1.80]
  ICJ04_00660: acetyl-CoA C-acetyltransferase [K00626; EC 2.3.1.9]
  ICJ04_05935: acetyl-CoA C-acyltransferase [K00626; EC 2.3.1.9]
  ICJ04_12535: [protein-PII] uridylyltransferase [K00990; EC 2.7.7.59]
  ICJ04_06295: alkaline phosphatase [K01077; EC 3.1.3.1]
  ICJ04_13210: beta-lactamase family protein [K01467; EC 3.5.2.6]
  kdpA (ICJ04_01575): potassium-transporting ATPase potassium-binding subunit [K01546]
  kdpB (ICJ04_01570): potassium-transporting ATPase subunit KdpB [K01547; EC 7.2.2.6]
  kdpC (ICJ04_01565): potassium-transporting ATPase KdpC subunit [K01548]
  glnA (ICJ04_00600): type I glutamate--ammonia ligase [K01915; EC 6.3.1.2]
  ICJ04_12230: glutamine synthetase [K01915; EC 6.3.1.2]
  pstS (ICJ04_12360): phosphate ABC transporter substrate-binding protein PstS [K02040]
  pstS (ICJ04_12365): phosphate ABC transporter substrate-binding protein PstS [K02040]
  ICJ04_01730: COX15\/CtaA family protein [K02259; EC 1.17.99.9]
  cpaB (ICJ04_08620): pilus assembly protein CpaB [K02279]
  ICJ04_08605: CpaF family protein [K02283; EC 7.4.2.8]
  dnaA (ICJ04_00005): chromosomal replication initiator protein [K02313]
  flgM (ICJ04_09780): negative regulator of flagellin synthesis FlgM [K02398]
  ICJ04_09850: flagellin [K02406]
  ICJ04_09855: flagellin [K02406]
  pilG (ICJ04_13330): twitching motility two-component system response regulator PilG [K02657]
  ICJ04_13720: PAS domain-containing protein [K02668; EC 2.7.13.3]
  ICJ04_04660: RNA polymerase factor sigma-54 [K03092]
  ICJ04_10015: chemotaxis protein CheA [K03407; EC 2.7.13.3]
  ICJ04_10050: chemotaxis protein CheA [K03407; EC 2.7.13.3]
  ICJ04_10100: chemotaxis response regulator protein-glutamate methylesterase [K03412; EC 3.1.1.61, 3.5.1.44]
  ICJ04_10485: chemotaxis protein CheB [K03412; EC 3.1.1.61, 3.5.1.44]
  csrA (ICJ04_11615): carbon storage regulator [K03563]
  ICJ04_05820: DegQ family serine endoprotease [K04771; EC 3.4.21.107]
  uraH (ICJ04_05695): hydroxyisourate hydrolase [K07127; EC 3.5.2.17]
  ICJ04_05225: D-alanyl-D-alanine carboxypeptidase family protein [K07260; EC 3.4.17.14]
  phoR (ICJ04_14545): phosphate regulon sensor histidine kinase PhoR [K07636; EC 2.7.13.3]
  ICJ04_01270: sensor histidine kinase [K07637; EC 2.7.13.3]
  creC (ICJ04_05750): two-component system sensor histidine kinase CreC [K07641; EC 2.7.13.3]
  ICJ04_01560: sensor histidine kinase KdpD [K07646; EC 2.7.13.3]
  ICJ04_03740: sensor histidine kinase [K07649; EC 2.7.13.3]
  phoB (ICJ04_14540): two-component system, OmpR family, phosphate regulon response regulator PhoB [K07657]
  creB (ICJ04_05745): two-component system, OmpR family, catabolic regulation response regulator CreB [K07663]
  ICJ04_00635: PAS domain-containing protein [K07708; EC 2.7.13.3]
  ntrC (ICJ04_00640): two-component system, NtrC family, nitrogen regulation response regulator GlnG [K07712]
  ICJ04_01420: sensor histidine kinase [K07778; EC 2.7.13.3]
  ICJ04_16410: efflux RND transporter permease subunit [K07788]
  ICJ04_15575: sensor histidine kinase [K08082; EC 2.7.13.3]
  ICJ04_01850: M15 family metallopeptidase [K08641; EC 3.4.13.22]
  ICJ04_00275: phosphatase PAP2 family protein [K09474; EC 3.1.3.2]
  ICJ04_17150: ABC transporter permease [K09696]
  ICJ04_17155: ATP-binding cassette domain-containing protein [K09697; EC 7.2.2.4]
  ICJ04_10180: response regulator [K10715; EC 2.7.13.3]
  crp (ICJ04_16535): CRP/FNR family transcriptional regulator, cyclic AMP receptor protein [K10914]
  ICJ04_03765: dicarboxylate/amino acid:cation symporter [K11103]
  ICJ04_09000: GAF domain-containing protein [K11354; EC 2.7.13.3]
  ICJ04_00200: TRAP transporter large permease [K11690]
  mprF (ICJ04_06050): bifunctional lysylphosphatidylglycerol flippase\/synthetase MprF [K14205; EC 2.3.2.3]
  ICJ04_11420: HAMP domain-containing histidine kinase [K15011; EC 2.7.13.3]
